One subsystem of m9-EX_T4hcinnm_e:4.04Context_Model (extrevaro/e-merlin), a genome-scale metabolic model of Pseudomonas putida KT2440: 4 reactions and 4 genes.
The model file names no subsystems; reactions are grouped by the subsystem or pathway that their identifiers have in BiGG, VMH, KEGG or MetaCyc, so a group may be only a fragment of its pathway.

1. Hydrogenobyrinic acid a c diamide synthase  glutamine hydrolysing
   2 ATP C10H12N5O13P3 + 2 L-Glutamine + H2O + Hydrogenobyrinate => 2 ADP C10H12N5O10P2 + 2 L-Glutamate + 2 H+ + Hydrogenobyrinate a,c diamide + Diphosphate  (cytosol)
   Genes: PP_1673

2. Cobaltochelatase, EC 6.6.1.2
   ATP C10H12N5O13P3 + Co2+ + H2O + Hydrogenobyrinate a,c diamide => ADP C10H12N5O10P2 + Cob(II)yrinate a,c diamide + 2 H+ + Phosphate  (cytosol)
   Genes: PP_3507

3. Cobalamin biosynthesis
   Reduced FMN + H2O + O2 => 5,6-Dimethylbenzimidazole + 1,2-Dioxopropanoic acid + D-Erythrose 4-phosphate + Urea CH4N2O  (cytosol)
   Genes: PP_1674

4. Precorrin 3A + Oxygen <=> Precorrin 3B (NAD)
   2 H+ + NADH + O2 + Precorrin 3 A => H2O + NAD+ + Precorrin 3B  (cytosol)
   Genes: PP_4829

Subsystem: Cofactor and Prosthetic Group Biosynthesis, Porphyrin and Chlorophyll Metabolism